glutathione-mediated detoxification I in an organism or community that the file does not name
Subsystem of LPlantarum (Anna-cell/mimeco), a genome-scale metabolic model of an organism or community that the file does not name. It holds 7 reactions and 3 genes.

1. L-Cysteine hydrogen-sulfide-lyase (deaminating; pyruvate-forming), EC 4.4.1.1, 4.2.1.15
   H2O + L-Cysteine -> H+ + Pyruvate + NH3 + H2S  (cytosol)
   Genes: WP_003643702.1 or WP_013355804.1 or WP_022638783.1

2. L-Cystine L-Cysteine-lyase (deaminating), EC 4.4.1.1, 4.2.1.15
   H2O + L-Cystine <-> Pyruvate + NH3 + Thiocysteine  (cytosol)
   Genes: WP_003643702.1 or WP_013355804.1 or WP_022638783.1

3. Cystathionine L-homocysteine-lyase (deaminating), EC 4.4.1.13, 4.4.1.6, 4.4.1.8
   H2O + Cystathionine -> Pyruvate + NH3 + Homocysteine  (cytosol)
   Genes: WP_003643702.1 or WP_013355804.1 or WP_022638783.1

4. Selenocystathionine L-homocysteine-lyase (deaminating), EC 4.4.1.13, 4.4.1.6, 4.4.1.8
   H2O + Selenocystathionine -> Pyruvate + NH3 + Selenohomocysteine  (cytosol)
   Genes: WP_003643702.1 or WP_013355804.1 or WP_022638783.1

5. S-Alkyl-L-cysteine alkylthiol-lyase (deaminating), EC 4.4.1.13, 4.4.1.6, 4.4.1.8
   H2O + H+ + S-Alkyl-L-cysteine -> Pyruvate + NH3 + Alkyl thiol  (cytosol)
   Genes: WP_003643702.1 or WP_013355804.1 or WP_022638783.1

6. RS-CH2-CH(NH3+)COO- thiol-lyase (deaminating), EC 4.4.1.13, 4.4.1.6, 4.4.1.8
   H2O + H+ + S-Aryl-L-cysteine -> Pyruvate + NH3 + RSH  (cytosol)
   Genes: WP_003643702.1 or WP_013355804.1 or WP_022638783.1

7. L-cystathionine L-homocysteine-lyase (deaminating; pyruvate-forming), EC 4.4.1.13, 4.4.1.6, 4.4.1.8
   H2O + (2R)-2-azaniumyl-4-{[(2R)-2-azaniumyl-2-carboxylatoethyl]sulfanyl}butanoate -> Pyruvate + NH3 + Homocysteine  (cytosol)
   Genes: WP_003643702.1 or WP_013355804.1 or WP_022638783.1

Genes: WP_003643702.1, WP_013355804.1, WP_022638783.1